isoprene biosynthesis II (engineered) in an organism or community that the file does not name
Subsystem of C_beijerinckii_13821 (DriesClose/Validation-PaRMMoSaHN), a genome-scale metabolic model of an organism or community that the file does not name. It holds 4 reactions and 3 genes.

reaction | equation | compartment | EC | gene rule | PMID
Acetyl-CoA:acetyl-CoA C-acetyltransferase | 2 Acetyl-CoA ⇌ CoA + Acetoacetyl-CoA | cytosol | 2.3.1.16, 2.3.1.9 | EGBHEG_13825 or EGBHEG_24725 | -
Isopentenyl-diphosphate delta3-delta2-isomerase | Isopentenyldiphosphate ⇌ DMAPP | cytosol | 5.3.3.2 | EGBHEG_16345 | -
butanoyl-CoA:acetyl-CoA C-butanoyltransferase | Acetyl-CoA + Butyryl-CoA ⇌ CoA + 3-Oxohexanoyl-CoA | cytosol | 2.3.1.9, 2.3.1.16 | EGBHEG_13825 or EGBHEG_24725 | -
Isopentenyl phosphate isomerase | Isopentenyl phosphate ⇌ DMAP | cytosol | 5.3.3.2 | EGBHEG_16345 | -